Nitrogen Metabolism in Escherichia coli (genome 562.52661)
Subsystem of BiGGr 562_52661, a genome-scale metabolic model of Escherichia coli (genome 562.52661). It holds 17 reactions and 18 genes.
The model file names no subsystems; reactions are grouped by the subsystem or pathway that their identifiers have in BiGG, VMH, KEGG or MetaCyc, so a group may be only a fragment of its pathway.

reaction | equation | compartment | EC | gene rule | PMID
ALLTN: allantoinase | 1-(5-hydroxy-2-oxo-2,3-dihydroimidazol-4-yl)urea + H2O → allantoate + hydron | cytosol | 3.5.2.5 | MCKCALFO_02322 | -
ALLTAMH2: Allantoate amidinohydrolase | allantoate + H2O + 2 hydron → CO2 + ammonium + (S)-2-ureidoglycine zwitterion | cytosol | - | MCKCALFO_02318 | -
UGCIAMH: ureidoglycine aminohydrolase | H2O + (S)-2-ureidoglycine zwitterion → ammonium + (-)-ureidoglycolate | cytosol | - | MCKCALFO_02319 | -
UGLYCH: Ureidoglycolate hydrolase | H2O + 2 hydron + (-)-ureidoglycolate → CO2 + glyoxylate + 2 ammonium | cytosol | 3.5.1.116, 3.5.3.19 | MCKCALFO_02328 | -
CBMKr: Carbamate kinase | ATP(4-) + CO2 + ammonium ⇌ ADP(3-) + carbamoyl phosphate(2-) + 2 hydron | cytosol | 2.7.2.2 | MCKCALFO_02313 | -
NHFRBO: NADH:flavorubredoxin oxidoreductase | hydron + NADH(2-) + 2 nitric oxide → H2O + dinitrogen oxide + NAD(1-) | cytosol | 1.7.1.14 | MCKCALFO_04778 and MCKCALFO_04779 | -
CYNTAH: Cyanate aminohydrolase | cyanate + hydrogencarbonate + 3 hydron → 2 CO2 + ammonium | cytosol | 4.2.1.104 | GAP | -
__Ecoli_panGEMs__NO3R1bpp: Nitrate reductase (Ubiquinol-8) | nitrate [periplasm] + ubiquinol-8 [cytosol] → H2O [periplasm] + nitrite [periplasm] + ubiquinone-8 [cytosol] | several | - | MCKCALFO_00352 and MCKCALFO_00355 and MCKCALFO_00353 and (MCKCALFO_00351 and MCKCALFO_00354) | -
__Ecoli_panGEMs__NTRIR4pp: Nitrite Reductase (Menaquinole-8, periplasm) | 2 hydron [periplasm] + 3 menaquinol-8 [cytosol] + nitrite [periplasm] → 2 H2O [periplasm] + 3 menaquinone-8 [cytosol] + ammonium [periplasm] | several | - | MCKCALFO_03243 and MCKCALFO_03242 and MCKCALFO_03241 and MCKCALFO_03240 | -
__Ecoli_panGEMs__NTRIR3pp: Nitrite Reductase (Ubiquinole-8, periplasm) | 2 hydron [periplasm] + nitrite [periplasm] + 3 ubiquinol-8 [cytosol] → 2 H2O [periplasm] + ammonium [periplasm] + 3 ubiquinone-8 [cytosol] | several | - | MCKCALFO_03243 and MCKCALFO_03242 and MCKCALFO_03241 and MCKCALFO_03240 | -
__Ecoli_panGEMs__NO3R2bpp: Nitrate reductase (Menaquinol-8) (periplasm) | menaquinol-8 [cytosol] + nitrate [periplasm] → H2O [periplasm] + menaquinone-8 [cytosol] + nitrite [periplasm] | several | - | (MCKCALFO_00351 and MCKCALFO_00354) and MCKCALFO_00355 | -
NODOy: nitric oxide dioxygenase | NADPH(4-) + 2 nitric oxide + 2 dioxygen → hydron + NADP(3-) + 2 nitrate | cytosol | 1.14.12.17 | MCKCALFO_00040 | -
NODOx: nitric oxide dioxygenase | NADH(2-) + 2 nitric oxide + 2 dioxygen → hydron + NAD(1-) + 2 nitrate | cytosol | 1.14.12.17 | MCKCALFO_00040 | -
OXAMTC: oxamate transcarbamoylase | oxalurate + phosphate → carbamoyl phosphate(2-) + oxamate | cytosol | 2.1.3.5 | - | -
42A12BOOXpp: 4-(2-Aminoethyl)-1,2-benzenediol:oxygen oxidoreductase(deaminating)(flavin-containing) | dopaminium(1+) + H2O + dioxygen → 3,4-dihydroxyphenylacetaldehyde + hydrogen peroxide + ammonium | periplasm | 1.4.3.21, 1.4.3.4, 1.4.9.2 | GAP | -
TYROXDApp: Tyramine:oxygen oxidoreductase(deaminating)(flavin-containing) (periplasm) | H2O + dioxygen + tyraminium → (4-hydroxyphenyl)acetaldehyde + hydrogen peroxide + ammonium | periplasm | 1.4.3.21, 1.4.3.22, 1.4.3.4 | GAP | -
PEAMNOpp: Phenethylamine oxidase | H2O + dioxygen + 2-phenylethanaminium → hydrogen peroxide + ammonium + phenylacetaldehyde | periplasm | 1.4.3.21, 1.4.3.22, 1.4.3.4 | GAP | -

Genes: MCKCALFO_02322, MCKCALFO_02328, MCKCALFO_02313, MCKCALFO_00352, MCKCALFO_00355, MCKCALFO_00353, MCKCALFO_00351, MCKCALFO_00354, MCKCALFO_00040, MCKCALFO_04778, MCKCALFO_04779, MCKCALFO_03243, MCKCALFO_03242, MCKCALFO_03241, MCKCALFO_03240, MCKCALFO_02318, MCKCALFO_02319, GAP